Steroid biosynthesis - Peribacillus sp. S4
KEGG pathway pers00100
Organism: Peribacillus sp. S4 (Prokaryotes > Bacteria > Bacilli > Peribacillus)
Derived from the reference map by orthology, which does not show that the pathway is active here.
Only part of this genome's gene assignments is listed here.
Class: Metabolism > Lipid metabolism

Reactions
trans,trans-Farnesyl diphosphate => Presqualene diphosphate. 2 trans,trans-Farnesyl diphosphate <=> Diphosphate + Presqualene diphosphate (R00702, EC 2.5.1.21). Catalysed by farnesyl-diphosphate farnesyltransferase: ACJ9PY_17085.
Presqualene diphosphate => Squalene. Presqualene diphosphate + NADPH + H+ <=> Diphosphate + Squalene + NADP+ (R02872, EC 2.5.1.21). Catalysed by farnesyl-diphosphate farnesyltransferase: ACJ9PY_17085.
